Fatty acid oxidation in Escherichia coli DEC3C
Subsystem of AGORA2 Escherichia coli DEC3C, a genome-scale metabolic model of Escherichia coli DEC3C, version 2.01. It holds 21 reactions and 24 genes.

- Acetyl-CoA + Butanoyl-CoA ⇌ 3-Oxohexanoyl-CoA + CoA in the cytosol. acetyl-CoA C-acyltransferase (butanoyl-CoA) (r) (EC 2.3.1.16), encoded by (BC35_RS02120 or BC35_RS09555 or WP_000438736.1 or WP_000531969.1) or (WP_000656027.1 or BC35_RS02120 or BC35_RS09555 or BC35_RS07410). MetaNetX MNXR343.
- Acetyl-CoA + Hexanoyl-CoA (n-C6:0CoA) ⇌ 3-Oxooctanoyl-CoA + CoA in the cytosol. acetyl-CoA C-acyltransferase (hexanoyl-CoA) (r) (EC 2.3.1.16), encoded by WP_000438736.1 or WP_000531969.1 or BC35_RS02120 or BC35_RS09555. MetaNetX MNXR344.
- Acetyl-CoA + Octanoyl-CoA (n-C8:0CoA) ⇌ 3-Oxodecanoyl-CoA + CoA in the cytosol. acetyl-CoA C-acyltransferase (octanoyl-CoA) (r) (EC 2.3.1.16), encoded by BC35_RS09555 or BC35_RS02120 or WP_000531969.1 or WP_000438736.1. MetaNetX MNXR345.
- Acetyl-CoA + Decanoyl-CoA (n-C10:0CoA) ⇌ 3-Oxododecanoyl-CoA + CoA in the cytosol. acetyl-CoA C-acyltransferase (decanoyl-CoA) (r) (EC 2.3.1.16), encoded by WP_000531969.1 or WP_000438736.1 or BC35_RS09555 or BC35_RS02120. MetaNetX MNXR346.
- Acetyl-CoA + Dodecanoyl-CoA (n-C12:0CoA) ⇌ 3-Oxotetradecanoyl-CoA + CoA in the cytosol. acetyl-CoA C-acyltransferase (dodecanoyl-CoA) (r) (EC 2.3.1.16), encoded by WP_000531969.1 or WP_000438736.1 or BC35_RS09555 or BC35_RS02120. MetaNetX MNXR347.
- Acetyl-CoA + Tetradecanoyl-CoA (n-C14:0CoA) ⇌ 3-oxopalmitoyl-CoA(4-) + CoA in the cytosol. acetyl-CoA C-acyltransferase (tetradecanoyl-CoA) (r) (EC 2.3.1.16), encoded by WP_000531969.1 or WP_000438736.1 or BC35_RS09555 or BC35_RS02120. MetaNetX MNXR348.
- H2O + O-Acylcarnitine ⇌ R total + L-Carnitine + H+ in the cytosol. O-Acylcarnitine acylhydrolase, encoded by WP_000815433.1 or BC35_RS20455.
- L-Carnitine + crotonobetainyl-CoA ⇌ L-Carnitinyl-CoA + crotonobetaine in the cytosol. crotonobetainyl-CoA: carnitine CoA transferase (EC 2.8.3.21), encoded by BC35_RS23770. MetaNetX MNXR94174.
- gamma-butyrobetainyl-CoA + NAD+ ⇌ crotonobetainyl-CoA + H+ + NADH in the cytosol. Butyrobetainyl-CoA conversion to crotonobetainyl-CoA, no gene assigned.
- cis,cis-11,14-eicosadienoyl-CoA + H2O → CoA + Cis,Cis-11,14-Eicosadienoic Acid + H+ in the cytosol. Acylcoa Hydrolase, Cis, Cis-11, 14-Eicosadienoyl Coenzyme A, encoded by BC35_RS10440 or BC35_RS22370.
- (13Z,16Z)-Docosadi-13,16-enoyl-CoA + H2O ⇌ CoA + 13,16-Docosadienoic acid + 2 H+ in the cytosol. (13Z,16Z)-Docosadi-13,16-enoyl-CoA hydrolase, encoded by BC35_RS10440 or BC35_RS22370.
- H2O + Octanoyl-ACP (n-C8:0ACP) → acyl carrier protein + H+ + octanoate (n-C8:0) in the cytosol. fatty-acyl-ACP hydrolase (EC 3.1.2.21), encoded by BC35_RS10440 or BC35_RS22370. MetaNetX MNXR82687.
- acyl carrier protein + Acetyl-CoA ⇌ Acetyl-ACP + CoA in the cytosol. Acetyl Coenzyme A Acp Transacylase (EC 2.3.1.38), encoded by (BC35_RS16965 or BC35_RS17735 or BC35_RS17730) and BC35_RS16985. MetaNetX MNXR35617.
- Decanoyl-ACP (n-C10:0ACP) + H2O ⇌ acyl carrier protein + caprate + H+ in the cytosol. fatty-acyl-ACP hydrolase, encoded by BC35_RS10440 or BC35_RS22370.
- acyl carrier protein + Malonyl-CoA ⇌ CoA + Malonyl-[acyl-carrier protein] in the cytosol. Malonyl Coenzyme A-Acp Transacylase (EC 2.3.1.85), encoded by BC35_RS0125925 or BC35_RS17725 or BC35_RS16980. MetaNetX MNXR35619.
- (S)-3-Hydroxyacyl-CoA + NAD+ ⇌ 3-Oxoacyl-CoA + H+ + NADH in the cytosol. (3S)-3-Hydroxyacyl-CoA:NAD+ oxidoreductase, encoded by BC35_RS02115 or BC35_RS09560.
- clupanodonyl CoA + H2O → clupanodonic acid + CoA + H+ in the cytosol. Palmitoyl Coenzyme A Hydrolase (EC 3.1.2.2), encoded by BC35_RS22370 or BC35_RS10440.
- 11Z,14Z,17Z-Eicosatrienoyl Coenzyme A + H2O → 11,14,17-Eicosatrienoic acid + CoA + H+ in the cytosol. Palmitoyl Coenzyme A Hydrolase (EC 3.1.2.2), encoded by BC35_RS22370 or BC35_RS10440.
- adrenyl coenzyme A + H2O → adrenic acid + CoA + H+ in the cytosol. Palmitoyl Coenzyme A Hydrolase (EC 3.1.2.2), encoded by BC35_RS22370 or BC35_RS10440.
- O2 + Palmitoyl-CoA (n-C16:0CoA) + All-trans-Retinol → Retinyl Palmitate + CoA + H2O in the cytosol. Palmitoyl-CoA:retinol O-acyltransferase, encoded by WP_000582946.1 or WP_000086716.1 or BC35_RS09765.
- H2O + leukotriene C4(2-) ⇌ L-glutamate + Leukotriene D4 in the cytosol. (5-Glutamyl)-Peptide:Amino-Acid 5-Glutamyltransferase Arachidonic Acid Metabolism (EC 3.4.19.14), encoded by WP_000568414.1. MetaNetX MNXR100134.